# Cardiolipin Biosynthesis CL(a-13:0/a-15:0/i-18:0/i-17:0) (SMP0044193, PW045097)

Organism: Homo sapiens
Category: Disease

## Description
Cardiolipin (CL) is an important component of the inner mitochondrial membrane where it constitutes about 20% of the total lipid composition. It is essential for the optimal function of numerous enzymes that are involved in mitochondrial energy metabolism. (Wikipedia) Cardiolipin biosynthesis occurs mainly in the mitochondria, but there also exists an alternative synthesis route for CDP-diacylglycerol that takes place in the endoplasmic reticulum. This second route may supplement this pathway. All membrane-localized enzymes are coloured dark green in the image. First, dihydroxyacetone phosphate (or glycerone phosphate) from glycolysis is used by the cytosolic enzyme glycerol-3-phosphate dehydrogenase [NAD(+)] to synthesize sn-glycerol 3-phosphate. Second, the mitochondrial outer membrane enzyme glycerol-3-phosphate acyltransferase esterifies an acyl-group to the sn-1 position of sn-glycerol 3-phosphate to form 1-acyl-sn-glycerol 3-phosphate (lysophosphatidic acid or LPA). Third, the enzyme 1-acyl-sn-glycerol-3-phosphate acyltransferase converts LPA into phosphatidic acid (PA or 1,2-diacyl-sn-glycerol 3-phosphate) by esterifying an acyl-group to the sn-2 position of the glycerol backbone. PA is then transferred to the inner mitochondrial membrane to continue cardiolipin synthesis. Fourth, magnesium-dependent phosphatidate cytidylyltransferase catalyzes the conversion of PA into CDP-diacylglycerol. Fifth, CDP-diacylglycerol--glycerol-3-phosphate 3-phosphatidyltransferase synthesizes phosphatidylglycerophosphate (PGP). Sixth, phosphatidylglycerophosphatase and protein-tyrosine phosphatase dephosphorylates PGP to form phosphatidylglycerol (PG). Last, cardiolipin synthase catalyzes the synthesis of cardiolipin by transferring a phosphatidyl group from a second CDP-diacylglycerol to PG. It requires a divalent metal cation cofactor. Newly synthesized cardiolipins undergo remodeling, a process carried out by the enzyme tafazzin. A mutated tafazzin gene disrupts this post-synthetic remodeling and causes Barth syndrome (BTHS), an X-linked human disease (PMID: 16973164). BTHS patients seem to lack acyl specificity and consequently, many potential cardiolipin species can exist (PMID: 16226238).

## Proteins
Phosphatidate cytidylyltransferase 2 (CDS2, O95674); Cardiolipin synthase (CRLS1, Q9UJA2); CDP-diacylglycerol--glycerol-3-phosphate 3-phosphatidyltransferase, mitochondrial (PGS1, Q32NB8); Glycerol-3-phosphate acyltransferase 1, mitochondrial (GPAM, Q9HCL2); Glycerol-3-phosphate dehydrogenase [NAD(+)], cytoplasmic (GPD1, P21695); Phosphatidylglycerophosphatase and protein-tyrosine phosphatase 1 (PTPMT1, Q8WUK0); 1-acyl-sn-glycerol-3-phosphate acyltransferase epsilon (AGPAT5, Q9NUQ2)

## Metabolites
Anteisopentadecanoyl-CoA; Anteisotridecanoyl-CoA; CDP-DG(a-13:0/a-15:0); CDP-DG(i-18:0/i-17:0); CL(a-13:0/a-15:0/i-18:0/i-17:0); Coenzyme A; Cytidine monophosphate; Cytidine triphosphate; Dihydroxyacetone phosphate; Glycerol 3-phosphate; Hydrogen Ion; LPA(a-13:0/0:0); NAD; NADH; PA(a-13:0/a-15:0); PG(a-13:0/a-15:0); PGP(a-13:0/a-15:0); Phosphate; Pyrophosphate; Water

## Reactions and transport
1. NADH + Dihydroxyacetone phosphate + Hydrogen Ion => NAD + Glycerol 3-phosphate; enzyme: Glycerol-3-phosphate dehydrogenase [NAD(+)], cytoplasmic (GPD1)
2. Anteisotridecanoyl-CoA + Glycerol 3-phosphate => Coenzyme A + LPA(a-13:0/0:0); enzyme: Glycerol-3-phosphate acyltransferase 1, mitochondrial (GPAM)
3. Anteisopentadecanoyl-CoA + LPA(a-13:0/0:0) => Coenzyme A + PA(a-13:0/a-15:0); enzyme: 1-acyl-sn-glycerol-3-phosphate acyltransferase epsilon (AGPAT5)
4. Cytidine triphosphate + PA(a-13:0/a-15:0) => CDP-DG(a-13:0/a-15:0) + Pyrophosphate; enzyme: Phosphatidate cytidylyltransferase 2 (CDS2); EC 2.7.7.41
5. CDP-DG(a-13:0/a-15:0) + Glycerol 3-phosphate => Cytidine monophosphate + PGP(a-13:0/a-15:0); enzyme: CDP-diacylglycerol--glycerol-3-phosphate 3-phosphatidyltransferase, mitochondrial (PGS1); EC 2.7.8.5
6. Water + PGP(a-13:0/a-15:0) => PG(a-13:0/a-15:0) + Phosphate; enzyme: Phosphatidylglycerophosphatase and protein-tyrosine phosphatase 1 (PTPMT1)
7. PG(a-13:0/a-15:0) + CDP-DG(i-18:0/i-17:0) => Cytidine monophosphate + CL(a-13:0/a-15:0/i-18:0/i-17:0); enzyme: Cardiolipin synthase (CRLS1)

## Linked pathways
Glycolysis via Dihydroxyacetone phosphate

## References
PMID 16678169, PMID 21173190, PMID 22409430, PMID 18238778, PMID 16460752, PMID 24549054, PMID 7772607, PMID 14702039, PMID 17974005